One subsystem of iPC815 (BioModels BIOMD0000001082), a genome-scale metabolic model of an unnamed organism: 3 reactions and 2 genes.
The model assigns no subsystems; reactions are grouped by the KEGG pathway of their KEGG reaction, so a group may be only a fragment of its pathway.

- Sn-Glycero-3-phosphocholine + H2O → Choline + Glycerol 3-phosphate + H+ in the cytosol. Glycerophosphodiester phosphodiesterase (Glycerophosphocholine) (EC 3.1.4.46, 3.1.4.2), encoded by glpQ [YPO3827].
- Sn-Glycero-3-phosphoethanolamine + H2O → Ethanolamine + Glycerol 3-phosphate + H+ in the cytosol. Glycerophosphodiester phosphodiesterase (Glycerophosphoethanolamine) (EC 3.1.4.46, 3.1.4.2), encoded by glpQ [YPO3827].
- Dihydroxyacetone phosphate + H+ + NADPH → Glycerol 3-phosphate + NADP+ in the cytosol. Glycerol-3-phosphate dehydrogenase (NADP) (EC 1.1.1.94), encoded by gpsA [YPO0068].

Genes: glpQ, gpsA

Subsystem: Glycerophospholipid metabolism